One subsystem of KBase model GCF_001676765.1, a genome-scale metabolic model of Mesorhizobium loti NZP2037: 22 reactions and 55 genes.
The model file names no subsystems; reactions are grouped by the subsystem or pathway that their identifiers have in BiGG, VMH, KEGG or MetaCyc, so a group may be only a fragment of its pathway.

1. ATP:oxaloacetate carboxy-lyase (transphosphorylating;phosphoenolpyruvate-forming), EC 4.1.1.49
   ATP + Oxaloacetate => ADP + CO2 + Phosphoenolpyruvate  (cytosol)
   Genes: A9174_RS01975

2. ATP:pyruvate 2-O-phosphotransferase, EC 2.7.1.40
   ATP + Pyruvate <=> ADP + Phosphoenolpyruvate + H+  (cytosol)
   Genes: A9174_RS06710

3. 2-phospho-D-glycerate hydro-lyase (phosphoenolpyruvate-forming), EC 4.2.1.11
   2-Phospho-D-glycerate <=> H2O + Phosphoenolpyruvate  (cytosol)
   Genes: A9174_RS23285

4. (S)-Lactate:NAD+ oxidoreductase, EC 1.1.1.27
   NAD + L-Lactate <=> NADH + Pyruvate + H+  (cytosol)
   Genes: A9174_RS16635 and A9174_RS14355 and A9174_RS11435

5. pyruvate:thiamin diphosphate acetaldehydetransferase (decarboxylating), EC 1.2.4.1, 2.2.1.6, 4.1.1.1
   Pyruvate + TPP + H+ => CO2 + 2-Hydroxyethyl-ThPP  (cytosol)
   Genes: (A9174_RS18910 and A9174_RS18915) or A9174_RS34615 or (A9174_RS23270 and A9174_RS23275 and A9174_RS02510)

6. 2-(alpha-Hydroxyethyl)thiamine diphosphate:lipoamide, EC 1.2.4.1
   Lipoamide + 2-Hydroxyethyl-ThPP <=> TPP + S-Acetyldihydrolipoamide  (cytosol)
   Genes: A9174_RS34615 or (A9174_RS23275 and A9174_RS23270 and A9174_RS02510)

7. acetyl-CoA:enzyme N6-(dihydrolipoyl)lysine S-acetyltransferase, EC 2.3.1.12
   Acetyl-CoA + Dihydrolipoamide <=> CoA + S-Acetyldihydrolipoamide  (cytosol)
   Genes: A9174_RS23265 and A9174_RS07460

8. glycogen synthase (ADPGlc), EC 2.4.1.21
   ADPglucose + glycogen(n-1) <=> ADP + Glycogen  (cytosol)
   Genes: A9174_RS28075

9. 2-Phospho-D-glycerate 2,3-phosphomutase, EC 5.4.2.1, 5.4.2.11, 5.4.2.12
   2-Phospho-D-glycerate <=> 3-Phosphoglycerate  (cytosol)
   Genes: A9174_RS03820

10. ATP:3-phospho-D-glycerate 1-phosphotransferase, EC 2.7.2.3
   ATP + 3-Phosphoglycerate <=> ADP + 1,3-Bisphospho-D-glycerate  (cytosol)
   Genes: A9174_RS07000

11. D-Glyceraldehyde-3-phosphate:NAD+ oxidoreductase(phosphorylating), EC 1.2.1.12, 1.2.1.59
   NAD + Phosphate + Glyceraldehyde3-phosphate <=> NADH + H+ + 1,3-Bisphospho-D-glycerate  (cytosol)
   Genes: A9174_RS07010

12. 3-Phospho-D-glyceroyl phosphate phosphohydrolase, EC 3.6.1.7
   H2O + 1,3-Bisphospho-D-glycerate => Phosphate + H+ + 3-Phosphoglycerate  (cytosol)
   Genes: A9174_RS27490

13. D-Glyceraldehyde-3-phosphate:NADP+ oxidoreductase(phosphorylating), EC 1.2.1.13, 1.2.1.59
   NADPH + H+ + 1,3-Bisphospho-D-glycerate => NADP + Phosphate + Glyceraldehyde3-phosphate  (cytosol)
   Genes: A9174_RS07010

14. D-glyceraldehyde-3-phosphate aldose-ketose-isomerase, EC 5.3.1.1
   Glyceraldehyde3-phosphate <=> Glycerone-phosphate  (cytosol)
   Genes: A9174_RS29235 and A9174_RS22555

15. Ethanol:NAD+ oxidoreductase, EC 1.1.1.1, 1.1.1.71
   NAD + Ethanol <=> NADH + H+ + Acetaldehyde  (cytosol)
   Genes: A9174_RS15135 and A9174_RS09565 and A9174_RS20585 and A9174_RS16975 and A9174_RS33095 and A9174_RS30055 and A9174_RS26290 and A9174_RS34755 and A9174_RS20410 and A9174_RS17080 and A9174_RS29980

16. Acetaldehyde:NAD+ oxidoreductase, EC 1.2.1.3, 1.2.1.5
   H2O + NAD + Acetaldehyde => NADH + Acetate + 2 H+  (cytosol)
   Genes: A9174_RS13805 and A9174_RS31735 and A9174_RS09560 and A9174_RS35335 and A9174_RS15570 and A9174_RS30440 and A9174_RS03400 and A9174_RS13305 and A9174_RS35585 and A9174_RS05940 and A9174_RS32180 and A9174_RS15965 and A9174_RS05430

17. Acetate:CoA ligase (AMP-forming), EC 6.2.1.1
   ATP + CoA + Acetate <=> PPi + AMP + Acetyl-CoA + H+  (cytosol)
   Genes: A9174_RS01145 and A9174_RS05815

18. alpha-D-Glucose 1-phosphate 1,6-phosphomutase, EC 5.4.2.2, 5.4.2.5
   Glucose-1-phosphate <=> D-glucose-6-phosphate  (cytosol)
   Genes: A9174_RS34485 and A9174_RS28070

19. alpha-D-Glucose 6-phosphate ketol-isomerase, EC 5.1.3.15, 5.3.1.9
   D-glucose-6-phosphate <=> beta-D-Glucose 6-phosphate  (cytosol)
   Genes: A9174_RS34495 and A9174_RS00600

20. beta-D-Glucose 6-phosphate ketol-isomerase, EC 5.3.1.9
   beta-D-Glucose 6-phosphate <=> D-fructose-6-phosphate  (cytosol)
   Genes: A9174_RS34495 and A9174_RS00600

21. ATP:beta-D-glucose 6-phosphotransferase, EC 2.7.1.1, 2.7.1.2
   ATP + beta-D-Glucose <=> ADP + H+ + beta-D-Glucose 6-phosphate  (cytosol)
   Genes: A9174_RS03835 and A9174_RS08445 and A9174_RS35170

22. D-glucose 1-epimerase, EC 5.1.3.3
   D-Glucose <=> beta-D-Glucose  (cytosol)
   Genes: A9174_RS20465

Subsystem: Glycolysis / Gluconeogenesis